Pathway: 2-Oxocarboxylic acid metabolism - Intrasporangium calvum
KEGG pathway ica01210
Organism: Intrasporangium calvum (Prokaryotes > Bacteria > Actinomycetota > Intrasporangium)
The steps and any description are KEGG's general ones. This genome's genes are matched to them by orthology.
Only part of this genome's gene assignments is listed here.
Class: Pathway map

[Valine/isoleucine biosynthesis, pyruvate => valine / 2-oxobutanoate => isoleucine (module M00019, complete in this genome)]
1) Pyruvate => (S)-2-Acetolactate. (S)-2-Acetolactate + CO2 <=> 2 Pyruvate (R00226, EC 2.2.1.6). Catalysed by acetolactate synthase I/II/III large subunit: Intca_2043, Intca_2363; acetolactate synthase I/III small subunit: Intca_2362.
2) (S)-2-Acetolactate <=> 3-Hydroxy-3-methyl-2-oxobutanoic acid (R05071, EC 1.1.1.86). Catalysed by ketol-acid reductoisomerase: Intca_2361.
3) 3-Hydroxy-3-methyl-2-oxobutanoic acid => (R)-2,3-Dihydroxy-3-methylbutanoate. (R)-2,3-Dihydroxy-3-methylbutanoate + NADP+ <=> 3-Hydroxy-3-methyl-2-oxobutanoic acid + NADPH + H+ (R04440, EC 1.1.1.86). Catalysed by ketol-acid reductoisomerase: Intca_2361.
- Alternative to steps 2-3: (S)-2-Acetolactate => (R)-2,3-Dihydroxy-3-methylbutanoate. (R)-2,3-Dihydroxy-3-methylbutanoate + NADP+ <=> (S)-2-Acetolactate + NADPH + H+ (R04439, EC 1.1.1.86). Catalysed by ketol-acid reductoisomerase: Intca_2361.
4) (R)-2,3-Dihydroxy-3-methylbutanoate => 3-Methyl-2-oxobutanoic acid. (R)-2,3-Dihydroxy-3-methylbutanoate <=> 3-Methyl-2-oxobutanoic acid + H2O (R04441, EC 4.2.1.9). Catalysed by dihydroxy-acid dehydratase: Intca_2365.
5) 3-Methyl-2-oxobutanoic acid <=> L-Valine. L-Valine + 2-Oxoglutarate <=> 3-Methyl-2-oxobutanoic acid + L-Glutamate (R01214, EC 2.6.1.42). Catalysed by branched-chain amino acid aminotransferase: Intca_1895, Intca_2355.
6) New starting compound: 2-Oxobutanoate => (S)-2-Aceto-2-hydroxybutanoate. Pyruvate + 2-Oxobutanoate <=> (S)-2-Aceto-2-hydroxybutanoate + CO2 (R08648, EC 2.2.1.6). Catalysed by acetolactate synthase I/II/III large subunit: Intca_2043, Intca_2363; acetolactate synthase I/III small subunit: Intca_2362.
7) (S)-2-Aceto-2-hydroxybutanoate <=> (R)-3-Hydroxy-3-methyl-2-oxopentanoate (R05069, EC 1.1.1.86). Catalysed by ketol-acid reductoisomerase: Intca_2361.
8) (R)-3-Hydroxy-3-methyl-2-oxopentanoate => (R)-2,3-Dihydroxy-3-methylpentanoate. (R)-2,3-Dihydroxy-3-methylpentanoate + NADP+ <=> (R)-3-Hydroxy-3-methyl-2-oxopentanoate + NADPH + H+ (R05068, EC 1.1.1.86). Catalysed by ketol-acid reductoisomerase: Intca_2361.
9) (R)-2,3-Dihydroxy-3-methylpentanoate => (S)-3-Methyl-2-oxopentanoic acid. (R)-2,3-Dihydroxy-3-methylpentanoate <=> (S)-3-Methyl-2-oxopentanoic acid + H2O (R05070, EC 4.2.1.9). Catalysed by dihydroxy-acid dehydratase: Intca_2365.
10) (S)-3-Methyl-2-oxopentanoic acid <=> L-Isoleucine. L-Isoleucine + 2-Oxoglutarate <=> (S)-3-Methyl-2-oxopentanoic acid + L-Glutamate (R02199, EC 2.6.1.42). Catalysed by branched-chain amino acid aminotransferase: Intca_1895, Intca_2355.

[Citrate cycle, first carbon oxidation, oxaloacetate => 2-oxoglutarate (module M00010, complete in this genome)]
1) Oxaloacetate + Acetyl-CoA => Citrate. Citrate + CoA <=> Acetyl-CoA + H2O + Oxaloacetate (R00351, EC 2.3.3.1). Catalysed by citrate synthase: Intca_0748, Intca_0823, Intca_2606.
2) Citrate => Isocitrate. Citrate <=> cis-Aconitate + H2O (R01325, EC 4.2.1.3). Catalysed by aconitate hydratase: Intca_1927. Then: Isocitrate <=> cis-Aconitate + H2O (R01900, EC 4.2.1.3). Catalysed by aconitate hydratase: Intca_1927. Alternatively: Citrate <=> Isocitrate (R01324, EC 4.2.1.3). Catalysed by aconitate hydratase: Intca_1927.
3) Isocitrate => 2-Oxoglutarate. Isocitrate + NADP+ <=> Oxalosuccinate + NADPH + H+ (R01899, EC 1.1.1.42). Catalysed by isocitrate dehydrogenase: Intca_0556. Then: Oxalosuccinate <=> 2-Oxoglutarate + CO2 (R00268, EC 1.1.1.42). Catalysed by isocitrate dehydrogenase: Intca_0556. Alternatively: Isocitrate + NADP+ <=> 2-Oxoglutarate + CO2 + NADPH + H+ (R00267, EC 1.1.1.42). Catalysed by isocitrate dehydrogenase: Intca_0556.

[Ornithine biosynthesis, glutamate => ornithine (module M00028, complete in this genome)]
1) L-Glutamate => N-Acetyl-L-glutamate. Acetyl-CoA + L-Glutamate <=> CoA + N-Acetyl-L-glutamate (R00259, EC 2.3.1.1). Catalysed by amino-acid N-acetyltransferase: Intca_0634; glutamate N-acetyltransferase / amino-acid N-acetyltransferase: Intca_1555; N-acetylglutamate synthase: Intca_2609.
2) N-Acetyl-L-glutamate => N-Acetyl-L-glutamate 5-phosphate. ATP + N-Acetyl-L-glutamate <=> ADP + N-Acetyl-L-glutamate 5-phosphate (R02649, EC 2.7.2.8). Catalysed by acetylglutamate kinase: Intca_1556.
3) N-Acetyl-L-glutamate 5-phosphate => N-Acetyl-L-glutamate 5-semialdehyde. N-Acetyl-L-glutamate 5-semialdehyde + Orthophosphate + NADP+ <=> N-Acetyl-L-glutamate 5-phosphate + NADPH + H+ (R03443, EC 1.2.1.38). Catalysed by N-acetyl-gamma-glutamyl-phosphate reductase: Intca_1554.
4) N-Acetyl-L-glutamate 5-semialdehyde => N-Acetylornithine. N-Acetylornithine + 2-Oxoglutarate <=> N-Acetyl-L-glutamate 5-semialdehyde + L-Glutamate (R02283, EC 2.6.1.11). Catalysed by acetylornithine/N-succinyldiaminopimelate aminotransferase: Intca_1557.
5) N-Acetylornithine => L-Ornithine. N-Acetylornithine + L-Glutamate <=> L-Ornithine + N-Acetyl-L-glutamate (R02282, EC 2.3.1.35). Catalysed by glutamate N-acetyltransferase / amino-acid N-acetyltransferase: Intca_1555.

[Leucine biosynthesis, 2-oxoisovalerate => 2-oxoisocaproate (module M00432, complete in this genome)]
1) 3-Methyl-2-oxobutanoic acid + Acetyl-CoA => alpha-Isopropylmalate. alpha-Isopropylmalate + CoA <=> Acetyl-CoA + 3-Methyl-2-oxobutanoic acid + H2O (R01213, EC 2.3.3.13). Catalysed by 2-isopropylmalate synthase: Intca_2131, Intca_2347.
2) alpha-Isopropylmalate => (2R,3S)-3-Isopropylmalate. alpha-Isopropylmalate <=> 2-Isopropylmaleate + H2O (R03968, EC 4.2.1.33). Catalysed by 3-isopropylmalate/(R)-2-methylmalate dehydratase large subunit: Intca_2331; 3-isopropylmalate/(R)-2-methylmalate dehydratase small subunit: Intca_2330. Then: (2R,3S)-3-Isopropylmalate <=> 2-Isopropylmaleate + H2O (R04001, EC 4.2.1.33). Catalysed by 3-isopropylmalate/(R)-2-methylmalate dehydratase large subunit: Intca_2331; 3-isopropylmalate/(R)-2-methylmalate dehydratase small subunit: Intca_2330.
3) (2R,3S)-3-Isopropylmalate => 4-Methyl-2-oxopentanoate. (2R,3S)-3-Isopropylmalate + NAD+ <=> (2S)-2-Isopropyl-3-oxosuccinate + NADH + H+ (R04426, EC 1.1.1.85). Catalysed by 3-isopropylmalate dehydrogenase: Intca_2356. Then: 4-Methyl-2-oxopentanoate + CO2 <=> (2S)-2-Isopropyl-3-oxosuccinate (R01652). Non-enzymatic.

[Pyruvate oxidation, pyruvate => acetyl-CoA (module M00307, complete in this genome)]
1) Pyruvate + Thiamin diphosphate => 2-(alpha-Hydroxyethyl)thiamine diphosphate. Pyruvate + Thiamin diphosphate <=> 2-(alpha-Hydroxyethyl)thiamine diphosphate + CO2 (R00014, EC 1.2.4.1, 2.2.1.6). Catalysed by pyruvate dehydrogenase E1 component: Intca_2059; acetolactate synthase I/II/III large subunit: Intca_2043, Intca_2363; acetolactate synthase I/III small subunit: Intca_2362.
2) 2-(alpha-Hydroxyethyl)thiamine diphosphate + Enzyme N6-(lipoyl)lysine <=> [Dihydrolipoyllysine-residue acetyltransferase] S-acetyldihydrolipoyllysine + Thiamin diphosphate (R03270, EC 1.2.4.1). Catalysed by pyruvate dehydrogenase E1 component: Intca_2059.
3) [Dihydrolipoyllysine-residue acetyltransferase] S-acetyldihydrolipoyllysine => Acetyl-CoA + Enzyme N6-(dihydrolipoyl)lysine. Acetyl-CoA + Enzyme N6-(dihydrolipoyl)lysine <=> CoA + [Dihydrolipoyllysine-residue acetyltransferase] S-acetyldihydrolipoyllysine (R02569, EC 2.3.1.12). Catalysed by pyruvate dehydrogenase E2 component (dihydrolipoyllysine-residue acetyltransferase): Intca_2018, Intca_3136.
- Alternative to steps 1-3: Pyruvate => Acetyl-CoA. Pyruvate + CoA + NAD+ <=> Acetyl-CoA + CO2 + NADH + H+ (R00209, EC 1.2.1.104). Catalysed by pyruvate dehydrogenase E1 component: Intca_2059; dihydrolipoyl dehydrogenase: Intca_2017, Intca_2203; pyruvate dehydrogenase E2 component (dihydrolipoyllysine-residue acetyltransferase): Intca_2018, Intca_3136. Alternatively: 2 Reduced ferredoxin + Acetyl-CoA + CO2 + 2 H+ <=> 2 Oxidized ferredoxin + Pyruvate + CoA (R01196, EC 1.2.7.1, 1.2.7.11). Catalysed by 2-oxoglutarate/2-oxoacid ferredoxin oxidoreductase subunit alpha: Intca_0709; 2-oxoglutarate/2-oxoacid ferredoxin oxidoreductase subunit beta: Intca_0708; pyruvate-ferredoxin/flavodoxin oxidoreductase: Intca_3070. Alternatively: Pyruvate + CoA + Oxidized flavodoxin <=> Acetyl-CoA + CO2 + Reduced flavodoxin (R10866, EC 1.2.8.1). Catalysed by pyruvate-ferredoxin/flavodoxin oxidoreductase: Intca_3070.
4) Enzyme N6-(dihydrolipoyl)lysine => Enzyme N6-(lipoyl)lysine. Enzyme N6-(dihydrolipoyl)lysine + NAD+ <=> Enzyme N6-(lipoyl)lysine + NADH + H+ (R07618, EC 1.8.1.4). Catalysed by dihydrolipoyl dehydrogenase: Intca_2017, Intca_2203.

[Isoleucine biosynthesis, pyruvate => 2-oxobutanoate (module M00535, partly present)]
1) Pyruvate => (R)-2-Methylmalate. Reaction R07399.
2) (R)-2-Methylmalate => 2-Methylmaleate. (R)-2-Methylmalate <=> 2-Methylmaleate + H2O (R03896, EC 4.2.1.35). Catalysed by 3-isopropylmalate/(R)-2-methylmalate dehydratase large subunit: Intca_2331; 3-isopropylmalate/(R)-2-methylmalate dehydratase small subunit: Intca_2330.
3) 2-Methylmaleate => D-erythro-3-Methylmalate. 2-Methylmaleate + H2O <=> D-erythro-3-Methylmalate (R03898, EC 4.2.1.35). Catalysed by 3-isopropylmalate/(R)-2-methylmalate dehydratase large subunit: Intca_2331; 3-isopropylmalate/(R)-2-methylmalate dehydratase small subunit: Intca_2330.
4) D-erythro-3-Methylmalate => 2-Oxobutanoate. 2-Oxobutanoate + CO2 + NADH + H+ <=> D-erythro-3-Methylmalate + NAD+ (R00994, EC 1.1.1.85). Catalysed by 3-isopropylmalate dehydrogenase: Intca_2356.

[Further reactions]
- L-Aspartate => 4-Phospho-L-aspartate. ATP + L-Aspartate <=> ADP + 4-Phospho-L-aspartate (R00480, EC 2.7.2.4). Catalysed by aspartate kinase: Intca_0434.
- 4-Phospho-L-aspartate => L-Aspartate 4-semialdehyde. L-Aspartate 4-semialdehyde + Orthophosphate + NADP+ <=> 4-Phospho-L-aspartate + NADPH + H+ (R02291, EC 1.2.1.11). Catalysed by aspartate-semialdehyde dehydrogenase: Intca_0570.
- 2-Oxoglutarate <=> L-Glutamate. L-Alanine + 2-Oxoglutarate <=> Pyruvate + L-Glutamate (R00258, EC 2.6.1.2). Catalysed by alanine-synthesizing transaminase: Intca_3322.
- 2-Oxoglutarate => Succinyl-CoA. 2 Reduced ferredoxin + Succinyl-CoA + CO2 + 2 H+ <=> 2 Oxidized ferredoxin + 2-Oxoglutarate + CoA (R01197, EC 1.2.7.11, 1.2.7.3). Catalysed by 2-oxoglutarate/2-oxoacid ferredoxin oxidoreductase subunit alpha: Intca_0709; 2-oxoglutarate/2-oxoacid ferredoxin oxidoreductase subunit beta: Intca_0708.
- 2-Oxoglutarate => Succinyl-CoA. 2-Oxoglutarate + CoA + NAD+ <=> Succinyl-CoA + CO2 + NADH + H+ (R08549, EC 1.2.1.105). Catalysed by dihydrolipoyl dehydrogenase: Intca_2017, Intca_2203; multifunctional 2-oxoglutarate metabolism enzyme: Intca_2477.
- 2-Oxoadipate => Glutaryl-CoA. 2-Oxoadipate + CoA + NAD+ <=> Glutaryl-CoA + CO2 + NADH + H+ (R01933, EC 1.2.1.-). Catalysed by dihydrolipoyl dehydrogenase: Intca_2017, Intca_2203.
- 2-Oxoadipate <=> L-2-Aminoadipate. L-2-Aminoadipate + 2-Oxoglutarate <=> 2-Oxoadipate + L-Glutamate (R01939, EC 2.6.1.39). Catalysed by 2-aminoadipate transaminase: Intca_3602.
- 3-Methyl-2-oxobutanoic acid => 2-Methylpropanoyl-CoA. 3-Methyl-2-oxobutanoic acid + CoA + NAD+ <=> 2-Methylpropanoyl-CoA + CO2 + NADH + H+ (R01210, EC 1.2.1.25). Catalysed by 2-oxoisovalerate dehydrogenase E1 component subunit alpha: Intca_0248; 2-oxoisovalerate dehydrogenase E1 component subunit beta: Intca_0249; dihydrolipoyl dehydrogenase: Intca_2017, Intca_2203; 2-oxoisovalerate dehydrogenase E2 component (dihydrolipoyl transacylase): Intca_0250.
- 2-Oxobutanoate <=> (S)-2-Aminobutanoate. (S)-2-Aminobutanoate + 2-Oxoglutarate <=> 2-Oxobutanoate + L-Glutamate (R10991, EC 2.6.1.42). Catalysed by branched-chain amino acid aminotransferase: Intca_1895, Intca_2355.
- (S)-3-Methyl-2-oxopentanoic acid => (S)-2-Methylbutanoyl-CoA. (S)-3-Methyl-2-oxopentanoic acid + CoA + NAD+ <=> (S)-2-Methylbutanoyl-CoA + CO2 + NADH + H+ (R03171, EC 1.2.1.25). Catalysed by 2-oxoisovalerate dehydrogenase E1 component subunit alpha: Intca_0248; 2-oxoisovalerate dehydrogenase E1 component subunit beta: Intca_0249; dihydrolipoyl dehydrogenase: Intca_2017, Intca_2203; 2-oxoisovalerate dehydrogenase E2 component (dihydrolipoyl transacylase): Intca_0250.
- alpha-Isopropylmalate => (2R,3S)-3-Isopropylmalate. (2R,3S)-3-Isopropylmalate <=> alpha-Isopropylmalate (R10170, EC 4.2.1.33). Catalysed by 3-isopropylmalate/(R)-2-methylmalate dehydratase large subunit: Intca_2331; 3-isopropylmalate/(R)-2-methylmalate dehydratase small subunit: Intca_2330.
- (2R,3S)-3-Isopropylmalate => 4-Methyl-2-oxopentanoate. (2R,3S)-3-Isopropylmalate + NAD+ <=> 4-Methyl-2-oxopentanoate + CO2 + NADH + H+ (R10052, EC 1.1.1.85). Catalysed by 3-isopropylmalate dehydrogenase: Intca_2356.
- 4-Methyl-2-oxopentanoate <=> L-Leucine. L-Leucine + 2-Oxoglutarate <=> 4-Methyl-2-oxopentanoate + L-Glutamate (R01090, EC 2.6.1.42). Catalysed by branched-chain amino acid aminotransferase: Intca_1895, Intca_2355.
- 4-Methyl-2-oxopentanoate => 3-Methylbutanoyl-CoA. 4-Methyl-2-oxopentanoate + CoA + NAD+ <=> 3-Methylbutanoyl-CoA + CO2 + NADH + H+ (R01651, EC 1.2.1.25). Catalysed by 2-oxoisovalerate dehydrogenase E1 component subunit alpha: Intca_0248; 2-oxoisovalerate dehydrogenase E1 component subunit beta: Intca_0249; dihydrolipoyl dehydrogenase: Intca_2017, Intca_2203; 2-oxoisovalerate dehydrogenase E2 component (dihydrolipoyl transacylase): Intca_0250.
- L-Alanine <=> Pyruvate. L-Alanine + Glyoxylate <=> Pyruvate + Glycine (R00369, EC 2.6.1.-). Catalysed by 2-aminoadipate transaminase: Intca_3602.
- 2-(2'-Methylthio)ethylmalic acid <=> 3-(2'-Methylthio)ethylmalic acid (R08620, EC 4.2.1.170). Catalysed by 3-isopropylmalate/(R)-2-methylmalate dehydratase large subunit: Intca_2331.
- Links 2-Oxo-5-methylthiopentanoic acid and Homomethionine. 2-Oxo-5-methylthiopentanoic acid + L-Amino acid <=> Homomethionine + 2-Oxo acid (R08622, EC 2.6.1.-). Catalysed by branched-chain amino acid aminotransferase: Intca_1895, Intca_2355.
- 2-(3'-Methylthio)propylmalic acid <=> 3-(3'-Methylthio)propylmalic acid (R08624, EC 4.2.1.170). Catalysed by 3-isopropylmalate/(R)-2-methylmalate dehydratase large subunit: Intca_2331.
- Links 2-Oxo-6-methylthiohexanoic acid and Dihomomethionine. 2-Oxo-6-methylthiohexanoic acid + L-Amino acid <=> Dihomomethionine + 2-Oxo acid (R08626, EC 2.6.1.-). Catalysed by branched-chain amino acid aminotransferase: Intca_1895, Intca_2355.
- 2-(4'-Methylthio)butylmalic acid <=> 3-(4'-Methylthio)butylmalic acid (R08628, EC 4.2.1.170). Catalysed by 3-isopropylmalate/(R)-2-methylmalate dehydratase large subunit: Intca_2331.
- 2-(5'-Methylthio)pentylmalic acid <=> 3-(5'-Methylthio)pentylmalic acid (R08634, EC 4.2.1.170). Catalysed by 3-isopropylmalate/(R)-2-methylmalate dehydratase large subunit: Intca_2331.
- 2-(6'-Methylthio)hexylmalic acid <=> 3-(6'-Methylthio)hexylmalic acid (R08641, EC 4.2.1.170). Catalysed by 3-isopropylmalate/(R)-2-methylmalate dehydratase large subunit: Intca_2331.
- 2-(7'-Methylthio)heptylmalic acid <=> 3-(7'-Methylthio)heptylmalic acid (R08645, EC 4.2.1.170). Catalysed by 3-isopropylmalate/(R)-2-methylmalate dehydratase large subunit: Intca_2331.

[Modules complete in this genome]
- Valine/isoleucine biosynthesis, pyruvate => valine / 2-oxobutanoate => isoleucine (M00019)
- Ornithine biosynthesis, glutamate => ornithine (M00028)
- Citrate cycle, first carbon oxidation, oxaloacetate => 2-oxoglutarate (M00010)
- Citrate cycle, second carbon oxidation, 2-oxoglutarate => oxaloacetate (M00011)
- Leucine biosynthesis, 2-oxoisovalerate => 2-oxoisocaproate (M00432)
- Pyruvate oxidation, pyruvate => acetyl-CoA (M00307)
